A KEGG organism pathway
Organism: Staphylococcus aureus 04-02981 (MRSA) (Prokaryotes > Bacteria > Bacilli > Staphylococcus)
The steps and any description are KEGG's general ones. This genome's genes are matched to them by orthology.

[Reaction sequence 1]
1. L-Histidine <=> D-Histidine (R12313, EC 5.1.1.24). Catalysed by histidine racemase: SA2981_2407.
2. D-Histidine => (2S)-2-Amino-4-{[(1R)-1-carboxy-2-(1H-imidazol-4-yl)ethyl]amino}butanoate. S-Adenosyl-L-methionine + D-Histidine <=> (2S)-2-Amino-4-{[(1R)-1-carboxy-2-(1H-imidazol-4-yl)ethyl]amino}butanoate + 5'-Methylthioadenosine (R12341, EC 2.5.1.152). Catalysed by histidine 2-aminobutanoyltransferase: SA2981_2406.
3. (2S)-2-Amino-4-{[(1R)-1-carboxy-2-(1H-imidazol-4-yl)ethyl]amino}butanoate => Staphylopine. Staphylopine + NADP+ + H2O <=> (2S)-2-Amino-4-{[(1R)-1-carboxy-2-(1H-imidazol-4-yl)ethyl]amino}butanoate + Pyruvate + NADPH + H+ (R12237, EC 1.5.1.52). Catalysed by staphylopine/pseudopaline/yersinopine dehydrogenase: SA2981_2405.

[Further reactions]
  D-Ornithine <=> 5-Amino-2-oxopentanoic acid. D-Ornithine + 2-Oxo acid <=> 5-Amino-2-oxopentanoic acid + D-Amino acid (R02459, EC 2.6.1.21). Catalysed by D-alanine transaminase: SA2981_1708.
  D-Arginine <=> 5-Guanidino-2-oxopentanoate. D-Arginine + 2-Oxo acid <=> 5-Guanidino-2-oxopentanoate + D-Amino acid (R02924, EC 2.6.1.21). Catalysed by D-alanine transaminase: SA2981_1708.
  L-Alanine <=> D-Alanine (R00401, EC 5.1.1.1). Catalysed by alanine racemase: SA2981_1353, alr (SA2981_2011).
  D-Alanine <=> Pyruvate. D-Alanine + 2-Oxoglutarate <=> Pyruvate + D-Glutamate (R01148, EC 2.6.1.21). Catalysed by D-alanine transaminase: SA2981_1708.
  D-Alanine => D-Alanyl-D-alanine. ATP + 2 D-Alanine <=> ADP + Orthophosphate + D-Alanyl-D-alanine (R01150, EC 6.3.2.4). Catalysed by D-alanine-D-alanine ligase: ddlA (SA2981_2024).
  D-Alanine <=> Pyruvate. D-Amino acid + Pyruvate <=> 2-Oxo acid + D-Alanine (R01344, EC 2.6.1.21). Catalysed by D-alanine transaminase: SA2981_1708.
  D-Alanine => O-D-Alanyl-poly(ribitol phosphate). ATP + D-Alanine + Poly(ribitol phosphate) <=> AMP + Diphosphate + O-D-Alanyl-poly(ribitol phosphate) (R02718, EC 6.1.1.13). Catalysed by D-alanine--poly(phosphoribitol) ligase subunit 1: dltA (SA2981_0887); D-alanine--poly(phosphoribitol) ligase subunit 2: dltC (SA2981_0889).
  D-Glutamine => D-Glutamate. D-Glutamine + H2O <=> D-Glutamate + Ammonia (R01579, EC 3.5.1.2). Catalysed by phosphoribosylformylglycinamidine synthase subunit PurQ / glutaminase: purQ (SA2981_1024).
  D-Glutamate => UDP-N-acetylmuramoyl-L-alanyl-D-glutamate. ATP + UDP-N-acetylmuramoyl-L-alanine + D-Glutamate <=> ADP + Orthophosphate + UDP-N-acetylmuramoyl-L-alanyl-D-glutamate (R02783, EC 6.3.2.9). Catalysed by UDP-N-acetylmuramoylalanine--D-glutamate ligase: murD (SA2981_1141).
  L-Glutamate <=> D-Glutamate (R00260, EC 5.1.1.3). Catalysed by glutamate racemase: murI (SA2981_1106).
  L-Ornithine <=> D-Ornithine (R00672, EC 5.1.1.12). Catalysed by ornithine racemase: SA2981_2116.
  D-Phenylalanine <=> Phenylpyruvate. D-Phenylalanine + 2-Oxoglutarate <=> Phenylpyruvate + D-Glutamate (R01582, EC 2.6.1.21). Catalysed by D-alanine transaminase: SA2981_1708.
  meso-2,6-Diaminoheptanedioate => L-Lysine. meso-2,6-Diaminoheptanedioate <=> L-Lysine + CO2 (R00451, EC 4.1.1.20). Catalysed by diaminopimelate decarboxylase: lysA (SA2981_1354).
  D-Lysine => 6-Amino-2-oxohexanoate. D-Lysine + 2-Oxo acid <=> 6-Amino-2-oxohexanoate + D-Amino acid (R02851, EC 2.6.1.21). Catalysed by D-alanine transaminase: SA2981_1708.
  Pseudopaline + NADP+ + H2O <=> N-[(3S)-3-Amino-3-carboxypropyl]-L-histidine + 2-Oxoglutarate + NADPH + H+ (R13703). Catalysed by staphylopine/pseudopaline/yersinopine dehydrogenase: SA2981_2405.

The pathway described above: D-Amino acid metabolism - Staphylococcus aureus 04-02981 (MRSA)
KEGG pathway suy00470
Class: Metabolism > Metabolism of other amino acids

[Modules complete in this genome]
  Staphylopine biosynthesis, L-histidine => staphylopine (M00949)
